One subsystem of iaz_sbml3 (SystemsBioinformatics/cbmpy), a genome-scale metabolic model of Saccharomyces cerevisiae S288C: 56 reactions and 42 genes.
The model file names no subsystems; reactions are grouped by the subsystem or pathway that their identifiers have in BiGG, VMH, KEGG or MetaCyc, so a group may be only a fragment of its pathway.

1. 4 amino 4 deoxychorismate synthase, EC 2.6.1.85
   chorismate + L Glutamine → 4 amino 4 deoxychorismate + L Glutamate  (cytosol)
   Genes: ABZ1

2. 4 aminobenzoate synthase, EC 4.1.3.38
   4 amino 4 deoxychorismate → 4 Aminobenzoate + H + Pyruvate  (cytosol)
   Genes: ABZ2

3. gamma glutamylcysteine synthetase, EC 6.3.2.2
   ATP + L Cysteine + L Glutamate → ADP + gamma L Glutamyl L cysteine + H + Phosphate  (cytosol)
   Genes: GSH1

4. glutathione synthetase, EC 6.3.2.3
   ATP + gamma L Glutamyl L cysteine + Glycine → ADP + Reduced glutathione + H + Phosphate  (cytosol)
   Genes: GSH2

5. O Phospho 4 hydroxy L threonine2 oxoglutarate aminotransferase, EC 2.6.1.52
   L Glutamate + 2 Oxo 3 hydroxy 4 phosphobutanoate ⇌ 2 Oxoglutarate + O Phospho 4 hydroxy L threonine  (cytosol)
   Genes: SER1

6. 4 Hydroxy L threonine synthase, EC 4.2.3, 4.2.3.1
   H2O + O Phospho 4 hydroxy L threonine → 4 Hydroxy L threonine + Phosphate  (cytosol)
   Genes: THR4

7. dihydrofolate synthase, EC 6.3.2.12, 6.3.2.17
   ATP + Dihydropteroate + L Glutamate → ADP + 7 8 Dihydrofolate + H + Phosphate  (cytosol)
   Genes: FOL3

8. Glutamyl tRNA synthetase, EC 6.1.1, 6.1.1.17, 6.1.1.24
   ATP + L Glutamate + tRNA Glu → AMP + L Glutamyl tRNA Glu + Diphosphate  (cytosol)
   Genes: GUS1

9. Chorismate pyruvate lyase, EC 4.1.3.40
   chorismate → 4 Hydroxybenzoate + Pyruvate  (cytosol)

10. adenosylmethionine 8 amino 7 oxononanoate transaminase, EC 2.6.1.62
   8 Amino 7 oxononanoate + S Adenosyl L methionine ⇌ S Adenosyl 4 methylthio 2 oxobutanoate + 7 8 Diaminononanoate  (cytosol)
   Genes: BIO3

11. pyridoxal kinase, EC 2.7.1.35
   ATP + Pyridoxal → ADP + H + Pyridoxal 5 phosphate  (cytosol)

12. 3 4 Dihydroxy 2 butanone 4 phosphate synthase, EC 4.1.99.12
   D Ribulose 5 phosphate → 3 4 dihydroxy 2 butanone 4 phosphate + Formate + H  (cytosol)
   Genes: RIB3

13. riboflavin synthase, EC 2.5.1.78, 2.5.1.9
   4 1 D Ribitylamino 5 aminouracil + 3 4 dihydroxy 2 butanone 4 phosphate → 6 7 Dimethyl 8 1 D ribityl lumazine + 2 H2O + Phosphate  (cytosol)
   Genes: RIB4

14. riboflavin synthase, EC 2.5.1.9
   2 6 7 Dimethyl 8 1 D ribityl lumazine → 4 1 D Ribitylamino 5 aminouracil + Riboflavin  (cytosol)
   Genes: RIB5

15. riboflavin kinase, EC 2.7.1.26
   ATP + Riboflavin → ADP + FMN + H  (cytosol)
   Genes: FMN1

16. FMN adenylyltransferase, EC 2.7.7.2
   ATP + FMN + H → FAD + Diphosphate  (cytosol)
   Genes: FAD1

17. FMN reductase, EC 1.5.1.-, 1.5.1.36, 1.5.1.39
   FMN + H + Nicotinamide adenine dinucleotide reduced → Reduced FMN + NAD+  (cytosol)
   Genes: LOT6

18. FMN reductase, EC 1.5.1.-, 1.5.1.38, 1.5.1.39
   FMN + H + Nicotinamide adenine dinucleotide phosphate reduced → Reduced FMN + NADP+  (cytosol)
   Genes: LOT6

19. NAD synthase nh3, EC 6.3.1.5, 6.3.5.1
   ATP + Deamino NAD + Ammonium → AMP + H + NAD+ + Diphosphate  (cytosol)
   Genes: QNS1

20. GTP cyclohydrolase I, EC 3.5.4.16
   GTP + H2O → 2 Amino 4 hydroxy 6 erythro 1 2 3 trihydroxypropyl dihydropteridine triphosphate + Formate + H  (cytosol)
   Genes: FOL2

21. Dihydroneopterin triphosphate pyrophosphatase, EC 3.6.1.67
   2 Amino 4 hydroxy 6 erythro 1 2 3 trihydroxypropyl dihydropteridine triphosphate + H2O → Dihydroneopterin monophosphate + H + Diphosphate  (cytosol)

22. Dihydroneopterin monophosphate dephosphorylase, EC 3.6.1, 3.6.1.-
   Dihydroneopterin monophosphate + H2O → Dihydroneopterin + Phosphate  (cytosol)
   Genes: GET3

23. pyrimidine phosphatase, EC 3.1.3.-, 3.1.3.104
   5 Amino 6 5 phosphoribitylamino uracil + H2O → 4 1 D Ribitylamino 5 aminouracil + Phosphate  (cytosol)

24. pyridoxine kinase, EC 2.7.1.35
   ATP + Pyridoxine → ADP + H + Pyridoxine 5 phosphate  (cytosol)

25. NAD nucleosidase, EC 3.2.2.5, 3.2.2.6, 3.5.1.-
   H2O + NAD+ → ADPribose + H + Nicotinamide  (cytosol)

26. NAD kinase, EC 2.7.1.23
   ATP + NAD+ → ADP + H + NADP+  (cytosol)
   Genes: UTR1 or YEF1 or POS5

27. hydroxyethylthiazole kinase, EC 2.7.1.50
   4 Methyl 5 2 hydroxyethyl thiazole + ATP → 4 Methyl 5 2 phosphoethyl thiazole + ADP + H  (cytosol)
   Genes: THI6

28. thiamine phosphate diphosphorylase, EC 2.5.1.3
   2 Methyl 4 amino 5 hydroxymethylpyrimidine diphosphate + 4 Methyl 5 2 phosphoethyl thiazole + H → Diphosphate + Thiamin monophosphate  (cytosol)
   Genes: THI6

29. 3 methyl 2 oxobutanoate hydroxymethyltransferase, EC 2.1.2.11
   3 Methyl 2 oxobutanoate + H2O + 5 10 Methylenetetrahydrofolate → 2 Dehydropantoate + 5 6 7 8 Tetrahydrofolate  (cytosol)
   Genes: ECM31

30. 2 dehydropantoate 2 reductase, EC 1.1.1.169
   2 Dehydropantoate + H + Nicotinamide adenine dinucleotide phosphate reduced → NADP+ + R Pantoate  (cytosol)
   Genes: PAN5

31. pantothenate synthase, EC 6.3.2.1
   beta Alanine + ATP + R Pantoate → AMP + H + R Pantothenate + Diphosphate  (cytosol)
   Genes: PAN6

32. pantothenate kinase, EC 2.7.1.33
   ATP + R Pantothenate → D 4 Phosphopantothenate + ADP + H  (cytosol)
   Genes: CAB1

33. phosphopantothenate cysteine ligase, EC 6.3.2.5
   D 4 Phosphopantothenate + CTP + L Cysteine → N R 4 Phosphopantothenoyl L cysteine + CMP + H + Diphosphate  (cytosol)

34. phosphopantothenoylcysteine decarboxylase, EC 4.1.1.36
   N R 4 Phosphopantothenoyl L cysteine + H → CO2 + Pantetheine 4 phosphate  (cytosol)

35. pantetheine phosphate adenylyltransferase, EC 2.7.7.3
   ATP + H + Pantetheine 4 phosphate → Dephospho CoA + Diphosphate  (cytosol)

36. dephospho CoA kinase, EC 2.7.1.24
   ATP + Dephospho CoA → ADP + CoA + H  (cytosol)

37. porphobilinogen synthase, EC 4.2.1.24
   2 5 Amino 4 oxopentanoate → H + 2 H2O + Porphobilinogen  (cytosol)
   Genes: HEM2

38. hydroxymethylbilane synthase, EC 2.5.1.61, 4.3.1.8
   H2O + 4 Porphobilinogen → Hydroxymethylbilane + 4 Ammonium  (cytosol)
   Genes: HEM3

39. uroporphyrinogen III synthase, EC 4.2.1.75
   Hydroxymethylbilane → H2O + Uroporphyrinogen III  (cytosol)
   Genes: HEM4

40. uroporphyrinogen decarboxylase uroporphyrinogen III, EC 4.1.1.37
   4 H + Uroporphyrinogen III → 4 CO2 + Coproporphyrinogen III  (cytosol)
   Genes: HEM12

41. coproporphyrinogen oxidase O2 required, EC 1.3.3.3
   Coproporphyrinogen III + 2 H + O2 → 2 CO2 + 2 H2O + Protoporphyrinogen IX  (cytosol)
   Genes: HEM13

42. uroporphyrinogen methyltransferase, EC 2.1.1.107
   2 S Adenosyl L methionine + Uroporphyrinogen III → 2 S Adenosyl L homocysteine + dihydrosirohydrochlorin + H  (cytosol)
   Genes: MET1

43. isopentenyl diphosphate D isomerase, EC 5.3.3.2
   Isopentenyl diphosphate ⇌ Dimethylallyl diphosphate  (cytosol)
   Genes: IDI1

44. dimethylallyltranstransferase, EC 2.5.1.1
   Dimethylallyl diphosphate + Isopentenyl diphosphate → Geranyl diphosphate + Diphosphate  (cytosol)
   Genes: ERG20

45. geranyltranstransferase, EC 2.5.1.10
   Geranyl diphosphate + Isopentenyl diphosphate → Farnesyl diphosphate + Diphosphate  (cytosol)
   Genes: ERG20

46. quinolinate synthase, EC 2.5.1.72
   Dihydroxyacetone phosphate + Iminoaspartate → 2 H2O + Phosphate + Quinolinate  (cytosol)

47. nicotinate nucleotide diphosphorylase carboxylating, EC 2.4.2.19
   2 H + 5 Phospho alpha D ribose 1 diphosphate + Quinolinate → CO2 + Nicotinate D ribonucleotide + Diphosphate  (cytosol)
   Genes: BNA6

48. sirohydrochlorin ferrochetalase, EC 4.99.1.4
   Fe2 + sirohydrochlorin → 3 H + Siroheme  (cytosol)
   Genes: MET8

49. hydroxymethylpyrimidine kinase ATP, EC 2.7.1.49
   4 Amino 5 hydroxymethyl 2 methylpyrimidine + ATP → 4 Amino 2 methyl 5 phosphomethylpyrimidine + ADP + H  (cytosol)
   Genes: THI20 or THI21 or THI22

50. phosphomethylpyrimidine kinase, EC 2.7.4.7
   4 Amino 2 methyl 5 phosphomethylpyrimidine + ATP → 2 Methyl 4 amino 5 hydroxymethylpyrimidine diphosphate + ADP  (cytosol)
   Genes: THI20 or THI21

51. NADP phosphatase, EC 3.1.3.-, 3.1.3.1, 3.1.3.2
   H2O + NADP+ → NAD+ + Phosphate  (cytosol)

52. ribosylnicotinamide kinase, EC 2.7.1.22
   ATP + N Ribosylnicotinamide → ADP + H + NMN  (cytosol)
   Genes: NRK1

53. nicotinamide nucleotide adenylyltransferase, EC 2.7.7.1, 2.7.7.18
   ATP + H + NMN → NAD+ + Diphosphate  (cytosol)
   Genes: NMA2

54. pyridoxamine kinase, EC 2.7.1.35
   ATP + Pyridoxamine → ADP + H + Pyridoxamine 5 phosphate  (cytosol)

55. pyridoxamine 5 phosphate oxidase, EC 1.4.3.5
   H2O + O2 + Pyridoxamine 5 phosphate → Hydrogen peroxide + Ammonium + Pyridoxal 5 phosphate  (cytosol)
   Genes: PDX3

56. hypothetical enyme, EC 3.1.3.74
   H2O + Pyridoxamine 5 phosphate → Phosphate + Pyridoxamine  (cytosol)

Subsystem: Cofactor and Prosthetic Group Biosynthesis